A KEGG organism pathway
Organism: Pseudoalteromonas sp. Bsw20308 (Prokaryotes > Bacteria > other Gammaproteobacteria > Pseudoalteromonas)
Projected from a reference pathway through KEGG orthologs, so not all of it need apply to this organism.

## Reaction sequence 1 (genes listed for only part of it)
(1) D-Glucose 1-phosphate => UDP-glucose. UTP + D-Glucose 1-phosphate <=> Diphosphate + UDP-glucose (R00289, EC 2.7.7.9). Catalysed by UTP--glucose-1-phosphate uridylyltransferase: D172_013655, D172_015235.
(2) UDP-glucose => Amylose. Reaction R00292. No gene is listed for this step.
(3) From the substrate of step 1: D-Glucose 1-phosphate => ADP-glucose. ATP + D-Glucose 1-phosphate <=> Diphosphate + ADP-glucose (R00948, EC 2.7.7.27). Catalysed by glucose-1-phosphate adenylyltransferase: glgC (D172_019510).
(4) ADP-glucose => Amylose. ADP-glucose + Amylose <=> ADP + Amylose (R02421, EC 2.4.1.21). Catalysed by starch synthase: D172_019515.
(5) Amylose <=> Starch (R02110, EC 2.4.1.18). Catalysed by 1,4-alpha-glucan branching enzyme: D172_019495.

## Reaction sequence 2
(1) Starch => D-Glucose 1-phosphate. Starch + Orthophosphate <=> Amylose + D-Glucose 1-phosphate (R02111, EC 2.4.1.1). Catalysed by glycogen phosphorylase: D172_019505; 4-alpha-glucanotransferase: D172_019490; pullulanase: D172_016350.
(2) D-Glucose 1-phosphate <=> D-Glucose 6-phosphate (R08639, EC 5.4.2.2). Catalysed by phosphoglucomutase: D172_008410.

## Further reactions
Starch => Maltodextrin. Starch + n H2O <=> (n+1) Maltodextrin (R11261, EC 3.2.1.68). Catalysed by isoamylase: D172_019500.
D-Glucose => D-Glucose 6-phosphate. ATP + D-Glucose <=> ADP + D-Glucose 6-phosphate (R00299, EC 2.7.1.2). Catalysed by glucokinase: D172_009785.
alpha,alpha-Trehalose => D-Glucose. alpha,alpha-Trehalose + H2O <=> 2 D-Glucose (R00010, EC 3.2.1.28). Catalysed by alpha,alpha-trehalase: D172_017735.
D-Glucose 6-phosphate <=> D-Fructose 6-phosphate (R00771, EC 5.3.1.9). Catalysed by glucose-6-phosphate isomerase: pgi (D172_011300).
alpha,alpha-Trehalose => alpha,alpha'-Trehalose 6-phosphate. alpha,alpha-Trehalose + Protein N(pi)-phospho-L-histidine <=> alpha,alpha'-Trehalose 6-phosphate + Protein histidine (R02780, EC 2.7.1.201). Catalysed by sugar PTS system EIIA component: D172_009955.
Cellobiose => D-Glucose. Cellobiose + H2O <=> 2 D-Glucose (R00306, EC 3.2.1.21). Catalysed by beta-glucosidase: D172_009810, D172_010235, D172_010385; beta-glucosidase: D172_010245, D172_010390.
Cellulose => Cellodextrin. Cellulose + H2O <=> Cellulose + Cellodextrin (R11307, EC 3.2.1.4). Catalysed by endoglucanase: D172_019580.
Cellodextrin => Cellobiose + D-Glucose. Cellodextrin + (n-2) H2O <=> (n-2) D-Glucose + Cellobiose (R02887, EC 3.2.1.21). Catalysed by beta-glucosidase: D172_009810, D172_010235, D172_010385; beta-glucosidase: D172_010245, D172_010390.
Cellodextrin <=> Cellobiose (R11308, EC 3.2.1.4). Catalysed by endoglucanase: D172_019580.
Starch => D-Glucose. Starch + H2O <=> D-Glucose + Starch (R01790, EC 3.2.1.3). Catalysed by glucoamylase: D172_009825.
Starch <=> Dextrin + Maltose (R02112, EC 3.2.1.1). Catalysed by alpha-amylase: D172_002960.
Maltose => D-Glucose. Maltose + H2O <=> 2 D-Glucose (R00028, EC 3.2.1.20). Catalysed by alpha-glucosidase: D172_009855, D172_016430.
Maltose => Maltose 6'-phosphate. Protein N(pi)-phospho-L-histidine + Maltose <=> Protein histidine + Maltose 6'-phosphate (R04111, EC 2.7.1.208). Catalysed by sugar PTS system EIIA component: D172_009955.
Maltose => D-Glucose + Amylose. Amylose + n D-Glucose <=> n Maltose (R05196, EC 2.4.1.25). Catalysed by 4-alpha-glucanotransferase: D172_019490.
Dextrin => D-Glucose. Dextrin + H2O <=> D-Glucose + Dextrin (R01791, EC 3.2.1.3). Catalysed by glucoamylase: D172_009825.
Maltodextrin => Maltose. Maltodextrin + H2O <=> Maltose (R11262, EC 3.2.1.1). Catalysed by alpha-amylase: D172_002960.
Sucrose => D-Glucose + D-Fructose. Sucrose + H2O <=> D-Fructose + D-Glucose (R00801, EC 3.2.1.20). Catalysed by alpha-glucosidase: D172_009855, D172_016430.
D-Fructose => D-Fructose 6-phosphate. ATP + D-Fructose <=> ADP + D-Fructose 6-phosphate (R00760, EC 2.7.1.4). Catalysed by fructokinase: D172_002495, D172_017990, D172_018040.
Sucrose <=> D-Fructose + D-Glucose 1-phosphate. Sucrose + Orthophosphate <=> D-Fructose + D-Glucose 1-phosphate (R00803, EC 2.4.1.7). Catalysed by sucrose phosphorylase: D172_018055, D172_019205.
UDP-glucose => Cellulose. UDP-glucose + Cellulose <=> UDP + Cellulose (R02889, EC 2.4.1.12). Catalysed by cellulose synthase (UDP-forming): D172_005370.
beta-D-Glucoside => D-Glucose. beta-D-Glucoside + H2O <=> D-Glucose + ROH (R03527, EC 3.2.1.21). Catalysed by beta-glucosidase: D172_009810, D172_010235, D172_010385; beta-glucosidase: D172_010245, D172_010390.

This pathway is Starch and sucrose metabolism - Pseudoalteromonas sp. Bsw20308.
KEGG pathway pbw00500
Class: Metabolism > Carbohydrate metabolism

## Modules complete in this genome
Glycogen degradation, glycogen => glucose-6P (M00855)
Glycogen biosynthesis, glucose-1P => glycogen/starch (M00854)
